Nitrogen metabolism - Sulfitobacter sp. PM12
KEGG pathway sulp00910
Organism: Sulfitobacter sp. PM12 (Prokaryotes > Bacteria > Alphaproteobacteria > Sulfitobacter)
Projected from a reference pathway through KEGG orthologs, so not all of it need apply to this organism.
Only part of this genome's gene assignments is listed here.
Class: Metabolism > Energy metabolism

[Assimilatory nitrate reduction, nitrate => ammonia (module M00531, complete in this genome)]
1. Nitrate => Nitrite. Reaction R00791 or R00794 or R00796 or R00798.
2. Nitrite => Ammonia. Ammonia + 3 NAD+ + 2 H2O <=> Nitrite + 3 NADH + 3 H+ (R00787, EC 1.7.1.4). Catalysed by nitrite reductase [NAD(P)H] small subunit: nirD (AADW22_02925); nitrite reductase [NAD(P)H] large subunit: nirB (AADW22_02920). Alternatively: Ammonia + 3 NADP+ + 2 H2O <=> Nitrite + 3 NADPH + 3 H+ (R00789, EC 1.7.1.4). Catalysed by nitrite reductase [NAD(P)H] small subunit: nirD; nitrite reductase [NAD(P)H] large subunit: nirB.

[Further reactions]
L-Glutamate <=> Ammonia. L-Glutamate + NADP+ + H2O <=> 2-Oxoglutarate + Ammonia + NADPH + H+ (R00248, EC 1.4.1.13). Catalysed by glutamate synthase (NADPH) large chain: gltB (AADW22_02380).
L-Glutamine => L-Glutamate. 2 L-Glutamate + NADP+ <=> L-Glutamine + 2-Oxoglutarate + NADPH + H+ (R00114, EC 1.4.1.13). Catalysed by glutamate synthase (NADPH) large chain: gltB.

[Modules complete in this genome]
Assimilatory nitrate reduction, nitrate => ammonia (M00531)
